A KEGG organism pathway
Organism: Curtobacterium flaccumfaciens AGQB46 (Prokaryotes > Bacteria > Actinomycetota > Curtobacterium)
Genes are placed on KEGG's reference pathway by orthology. The organism may not use every step.
Only part of this genome's gene assignments is listed here.

Reaction sequence 1 (genes listed for only part of it)
1. Pyruvate => (S)-2-Acetolactate. (S)-2-Acetolactate + CO2 <=> 2 Pyruvate (R00226, EC 2.2.1.6). Catalysed by acetolactate synthase I/III small subunit: ilvN (OE229_13635).
2. (S)-2-Acetolactate <=> 3-Hydroxy-3-methyl-2-oxobutanoic acid (R05071, EC 1.1.1.86). Catalysed by ketol-acid reductoisomerase: ilvC (OE229_13630).
3. 3-Hydroxy-3-methyl-2-oxobutanoic acid => (R)-2,3-Dihydroxy-3-methylbutanoate. (R)-2,3-Dihydroxy-3-methylbutanoate + NADP+ <=> 3-Hydroxy-3-methyl-2-oxobutanoic acid + NADPH + H+ (R04440, EC 1.1.1.86). Catalysed by ketol-acid reductoisomerase: ilvC.
  Alternative to steps 2-3: (S)-2-Acetolactate => (R)-2,3-Dihydroxy-3-methylbutanoate. (R)-2,3-Dihydroxy-3-methylbutanoate + NADP+ <=> (S)-2-Acetolactate + NADPH + H+ (R04439, EC 1.1.1.86). Catalysed by ketol-acid reductoisomerase: ilvC.
4. (R)-2,3-Dihydroxy-3-methylbutanoate => 3-Methyl-2-oxobutanoic acid. (R)-2,3-Dihydroxy-3-methylbutanoate <=> 3-Methyl-2-oxobutanoic acid + H2O (R04441, EC 4.2.1.9). Catalysed by dihydroxy-acid dehydratase: ilvD (OE229_13645).
5. 3-Methyl-2-oxobutanoic acid <=> L-Valine. Reaction R01214.
6. New starting compound: 2-Oxobutanoate => (S)-2-Aceto-2-hydroxybutanoate. Pyruvate + 2-Oxobutanoate <=> (S)-2-Aceto-2-hydroxybutanoate + CO2 (R08648, EC 2.2.1.6). Catalysed by acetolactate synthase I/III small subunit: ilvN.
7. (S)-2-Aceto-2-hydroxybutanoate <=> (R)-3-Hydroxy-3-methyl-2-oxopentanoate (R05069, EC 1.1.1.86). Catalysed by ketol-acid reductoisomerase: ilvC.
8. (R)-3-Hydroxy-3-methyl-2-oxopentanoate => (R)-2,3-Dihydroxy-3-methylpentanoate. (R)-2,3-Dihydroxy-3-methylpentanoate + NADP+ <=> (R)-3-Hydroxy-3-methyl-2-oxopentanoate + NADPH + H+ (R05068, EC 1.1.1.86). Catalysed by ketol-acid reductoisomerase: ilvC.
9. (R)-2,3-Dihydroxy-3-methylpentanoate => (S)-3-Methyl-2-oxopentanoic acid. (R)-2,3-Dihydroxy-3-methylpentanoate <=> (S)-3-Methyl-2-oxopentanoic acid + H2O (R05070, EC 4.2.1.9). Catalysed by dihydroxy-acid dehydratase: ilvD.
10. (S)-3-Methyl-2-oxopentanoic acid <=> L-Isoleucine. Reaction R02199.

Reaction sequence 2 (genes listed for only part of it)
1. 5-Phospho-alpha-D-ribose 1-diphosphate => 1-(5-Phospho-D-ribosyl)-ATP. 1-(5-Phospho-D-ribosyl)-ATP + Diphosphate <=> ATP + 5-Phospho-alpha-D-ribose 1-diphosphate (R01071, EC 2.4.2.17). Catalysed by ATP phosphoribosyltransferase: hisG (OE229_12315).
2. 1-(5-Phospho-D-ribosyl)-ATP => Phosphoribosyl-AMP. Reaction R04035.
3. Phosphoribosyl-AMP => 5-(5-Phospho-D-ribosylaminoformimino)-1-(5-phosphoribosyl)-imidazole-4-carboxamide. Phosphoribosyl-AMP + H2O <=> 5-(5-Phospho-D-ribosylaminoformimino)-1-(5-phosphoribosyl)-imidazole-4-carboxamide (R04037, EC 3.5.4.19). Catalysed by phosphoribosyl-AMP cyclohydrolase: hisI (OE229_12305).
4. 5-(5-Phospho-D-ribosylaminoformimino)-1-(5-phosphoribosyl)-imidazole-4-carboxamide <=> N-(5'-Phospho-D-1'-ribulosylformimino)-5-amino-1-(5''-phospho-D-ribosyl)-4-imidazolecarboxamide (R04640, EC 5.3.1.16). Catalysed by phosphoribosyl isomerase A: priA (OE229_08565).
5. N-(5'-Phospho-D-1'-ribulosylformimino)-5-amino-1-(5''-phospho-D-ribosyl)-4-imidazolecarboxamide => D-erythro-1-(Imidazol-4-yl)glycerol 3-phosphate. N-(5'-Phospho-D-1'-ribulosylformimino)-5-amino-1-(5''-phospho-D-ribosyl)-4-imidazolecarboxamide + L-Glutamine <=> D-erythro-1-(Imidazol-4-yl)glycerol 3-phosphate + 1-(5'-Phosphoribosyl)-5-amino-4-imidazolecarboxamide + L-Glutamate (R04558, EC 4.3.2.10). Catalysed by imidazole glycerol-phosphate synthase subunit HisF: hisF (OE229_12310); imidazole glycerol-phosphate synthase subunit HisH: hisH (OE229_08560).
6. D-erythro-1-(Imidazol-4-yl)glycerol 3-phosphate => 3-(Imidazol-4-yl)-2-oxopropyl phosphate. D-erythro-1-(Imidazol-4-yl)glycerol 3-phosphate <=> 3-(Imidazol-4-yl)-2-oxopropyl phosphate + H2O (R03457, EC 4.2.1.19). Catalysed by imidazoleglycerol-phosphate dehydratase: hisB (OE229_08555).
7. 3-(Imidazol-4-yl)-2-oxopropyl phosphate => L-Histidinol phosphate. Reaction R03243.
8. L-Histidinol phosphate => L-Histidinol. L-Histidinol phosphate + H2O <=> L-Histidinol + Orthophosphate (R03013, EC 3.1.3.15). Catalysed by histidinol-phosphatase: hisN (OE229_13035).
9. L-Histidinol => L-Histidinal. L-Histidinol + NAD+ <=> L-Histidinal + NADH + H+ (R03012, EC 1.1.1.23). Catalysed by histidinol dehydrogenase: hisD (OE229_09900).
10. L-Histidinal => L-Histidine. L-Histidinal + H2O + NAD+ <=> L-Histidine + NADH + H+ (R01163, EC 1.1.1.23). Catalysed by histidinol dehydrogenase: hisD.

Reaction sequence 3 (genes listed for only part of it)
1. L-Aspartate => 4-Phospho-L-aspartate. Reaction R00480.
2. 4-Phospho-L-aspartate => L-Aspartate 4-semialdehyde. Reaction R02291.
3. L-Aspartate 4-semialdehyde => (2S,4S)-4-Hydroxy-2,3,4,5-tetrahydrodipicolinate. L-Aspartate 4-semialdehyde + Pyruvate <=> (2S,4S)-4-Hydroxy-2,3,4,5-tetrahydrodipicolinate + H2O (R10147, EC 4.3.3.7). Catalysed by 4-hydroxy-tetrahydrodipicolinate synthase: dapA (OE229_08470).
4. (2S,4S)-4-Hydroxy-2,3,4,5-tetrahydrodipicolinate => 2,3,4,5-Tetrahydrodipicolinate. Reaction R04198 or R04199.
5. 2,3,4,5-Tetrahydrodipicolinate => N-Succinyl-2-L-amino-6-oxoheptanedioate. Succinyl-CoA + 2,3,4,5-Tetrahydrodipicolinate + H2O <=> CoA + N-Succinyl-2-L-amino-6-oxoheptanedioate (R04365, EC 2.3.1.117). Catalysed by 2,3,4,5-tetrahydropyridine-2,6-dicarboxylate N-succinyltransferase: dapD (OE229_07210).
6. N-Succinyl-2-L-amino-6-oxoheptanedioate => N-Succinyl-LL-2,6-diaminoheptanedioate. Reaction R04475.
7. N-Succinyl-LL-2,6-diaminoheptanedioate => LL-2,6-Diaminoheptanedioate. N-Succinyl-LL-2,6-diaminoheptanedioate + H2O <=> Succinate + LL-2,6-Diaminoheptanedioate (R02734, EC 3.5.1.18). Catalysed by succinyl-diaminopimelate desuccinylase: dapE (OE229_07215).
8. LL-2,6-Diaminoheptanedioate <=> meso-2,6-Diaminoheptanedioate (R02735, EC 5.1.1.7). Catalysed by diaminopimelate epimerase: dapF (OE229_08525).
9. meso-2,6-Diaminoheptanedioate => L-Lysine. meso-2,6-Diaminoheptanedioate <=> L-Lysine + CO2 (R00451, EC 4.1.1.20). Catalysed by diaminopimelate decarboxylase: lysA (OE229_12725).

Reaction sequence 4 (genes listed for only part of it)
1. Phosphoenolpyruvate + D-Erythrose 4-phosphate => 2-Dehydro-3-deoxy-D-arabino-heptonate 7-phosphate. Reaction R01826.
2. 2-Dehydro-3-deoxy-D-arabino-heptonate 7-phosphate => 3-Dehydroquinate. 2-Dehydro-3-deoxy-D-arabino-heptonate 7-phosphate <=> 3-Dehydroquinate + Orthophosphate (R03083, EC 4.2.3.4). Catalysed by 3-dehydroquinate synthase: aroB (OE229_12430).
3. 3-Dehydroquinate => 3-Dehydroshikimate. 3-Dehydroquinate <=> 3-Dehydroshikimate + H2O (R03084, EC 4.2.1.10). Catalysed by 3-dehydroquinate dehydratase II: aroQ (OE229_15140).
4. 3-Dehydroshikimate => Shikimate. Reaction R02413.
5. Shikimate => Shikimate 3-phosphate. Reaction R02412.
6. Shikimate 3-phosphate => 5-O-(1-Carboxyvinyl)-3-phosphoshikimate. Phosphoenolpyruvate + Shikimate 3-phosphate <=> Orthophosphate + 5-O-(1-Carboxyvinyl)-3-phosphoshikimate (R03460, EC 2.5.1.19). Catalysed by 3-phosphoshikimate 1-carboxyvinyltransferase: aroA (OE229_13020).
7. 5-O-(1-Carboxyvinyl)-3-phosphoshikimate => Chorismate. 5-O-(1-Carboxyvinyl)-3-phosphoshikimate <=> Chorismate + Orthophosphate (R01714, EC 4.2.3.5). Catalysed by chorismate synthase: aroC (OE229_12440).

Reaction sequence 5 (genes listed for only part of it)
1. Glycerone phosphate <=> D-Glyceraldehyde 3-phosphate. D-Glyceraldehyde 3-phosphate <=> Glycerone phosphate (R01015, EC 5.3.1.1). Catalysed by triosephosphate isomerase (TIM): OE229_03010.
2. D-Glyceraldehyde 3-phosphate <=> 3-Phospho-D-glyceroyl phosphate. D-Glyceraldehyde 3-phosphate + Orthophosphate + NAD+ <=> 3-Phospho-D-glyceroyl phosphate + NADH + H+ (R01061, EC 1.2.1.12). Catalysed by glyceraldehyde 3-phosphate dehydrogenase (phosphorylating): gap (OE229_12135).
3. 3-Phospho-D-glyceroyl phosphate <=> 3-Phospho-D-glycerate. Reaction R01512.
4. 3-Phospho-D-glycerate <=> 2-Phospho-D-glycerate. Reaction R01518.
5. 2-Phospho-D-glycerate <=> Phosphoenolpyruvate. 2-Phospho-D-glycerate <=> Phosphoenolpyruvate + H2O (R00658, EC 4.2.1.11). Catalysed by enolase 1/2/3: eno (OE229_06770).
6. Phosphoenolpyruvate => Pyruvate. ATP + Pyruvate <=> ADP + Phosphoenolpyruvate (R00200, EC 2.7.1.40). Catalysed by pyruvate kinase: pyk (OE229_12255).

Reaction sequence 6 (genes listed for only part of it)
1. D-Fructose 6-phosphate + D-Glyceraldehyde 3-phosphate <=> D-Erythrose 4-phosphate + D-Xylulose 5-phosphate (R01067, EC 2.2.1.1). Catalysed by transketolase: tkt (OE229_12085).
2. D-Erythrose 4-phosphate + D-Fructose 6-phosphate <=> Sedoheptulose 7-phosphate + D-Glyceraldehyde 3-phosphate. Reaction R08575.
3. Sedoheptulose 7-phosphate + D-Glyceraldehyde 3-phosphate <=> D-Ribose 5-phosphate + D-Xylulose 5-phosphate (R01641, EC 2.2.1.1). Catalysed by transketolase: tkt.
4. D-Xylulose 5-phosphate <=> D-Ribulose 5-phosphate. D-Ribulose 5-phosphate <=> D-Xylulose 5-phosphate (R01529, EC 5.1.3.1). Catalysed by ribulose-phosphate 3-epimerase: rpe (OE229_12325).
5. D-Ribulose 5-phosphate <=> D-Ribose 5-phosphate. D-Ribose 5-phosphate <=> D-Ribulose 5-phosphate (R01056, EC 5.3.1.6). Catalysed by ribose 5-phosphate isomerase B: OE229_07870, OE229_09050.

Reaction sequence 7 (genes listed for only part of it)
1. L-Glutamate => N-Acetyl-L-glutamate. Acetyl-CoA + L-Glutamate <=> CoA + N-Acetyl-L-glutamate (R00259, EC 2.3.1.1). Catalysed by glutamate N-acetyltransferase / amino-acid N-acetyltransferase: argJ (OE229_00055).
2. N-Acetyl-L-glutamate => N-Acetyl-L-glutamate 5-phosphate. ATP + N-Acetyl-L-glutamate <=> ADP + N-Acetyl-L-glutamate 5-phosphate (R02649, EC 2.7.2.8). Catalysed by acetylglutamate kinase: argB (OE229_00050).
3. N-Acetyl-L-glutamate 5-phosphate => N-Acetyl-L-glutamate 5-semialdehyde. Reaction R03443.
4. N-Acetyl-L-glutamate 5-semialdehyde => N-Acetylornithine. Reaction R02283.
5. N-Acetylornithine => L-Ornithine. N-Acetylornithine + L-Glutamate <=> L-Ornithine + N-Acetyl-L-glutamate (R02282, EC 2.3.1.35). Catalysed by glutamate N-acetyltransferase / amino-acid N-acetyltransferase: argJ.

Reaction sequence 8 (genes listed for only part of it)
1. L-Glutamate => L-Glutamyl 5-phosphate. ATP + L-Glutamate <=> ADP + L-Glutamyl 5-phosphate (R00239, EC 2.7.2.11). Catalysed by glutamate 5-kinase: proB (OE229_08170).
2. L-Glutamyl 5-phosphate => L-Glutamate 5-semialdehyde. Reaction R03313.
3. L-Glutamate 5-semialdehyde => (S)-1-Pyrroline-5-carboxylate. L-Glutamate 5-semialdehyde <=> (S)-1-Pyrroline-5-carboxylate + H2O (R03314). Non-enzymatic.
4. (S)-1-Pyrroline-5-carboxylate => L-Proline. L-Proline + NADP+ <=> (S)-1-Pyrroline-5-carboxylate + NADPH + H+ (R01251, EC 1.5.1.2). Catalysed by pyrroline-5-carboxylate reductase: proC (OE229_14955).

Reaction sequence 9 (genes listed for only part of it)
1. 3-Phospho-D-glycerate <=> 3-Phosphonooxypyruvate. 3-Phospho-D-glycerate + NAD+ <=> 3-Phosphonooxypyruvate + NADH + H+ (R01513, EC 1.1.1.95). Catalysed by D-3-phosphoglycerate dehydrogenase / 2-oxoglutarate reductase: serA (OE229_13610).
2. 3-Phosphonooxypyruvate <=> O-Phospho-L-serine. O-Phospho-L-serine + 2-Oxoglutarate <=> 3-Phosphonooxypyruvate + L-Glutamate (R04173, EC 2.6.1.52). Catalysed by phosphoserine aminotransferase: serC (OE229_00345).
3. O-Phospho-L-serine => L-Serine. Reaction R00582.

Reaction sequence 10 (genes listed for only part of it)
1. Carbamoyl phosphate + L-Ornithine => L-Citrulline. Carbamoyl phosphate + L-Ornithine <=> Orthophosphate + L-Citrulline (R01398, EC 2.1.3.3). Catalysed by ornithine carbamoyltransferase: argF (OE229_00040).
2. L-Citrulline + L-Aspartate => N-(L-Arginino)succinate. Reaction R01954.
3. N-(L-Arginino)succinate => L-Arginine + Fumarate. N-(L-Arginino)succinate <=> Fumarate + L-Arginine (R01086, EC 4.3.2.1). Catalysed by argininosuccinate lyase: argH (OE229_00030).

Further reactions
  L-Homoserine => O-Phospho-L-homoserine. ATP + L-Homoserine <=> ADP + O-Phospho-L-homoserine (R01771, EC 2.7.1.39). Catalysed by homoserine kinase: thrB (OE229_12710).
  L-Threonine => 2-Oxobutanoate. L-Threonine <=> 2-Oxobutanoate + Ammonia (R00996, EC 4.3.1.19). Catalysed by threonine dehydratase: ilvA (OE229_06830).
  L-Methionine => S-Adenosyl-L-methionine. Orthophosphate + Diphosphate + S-Adenosyl-L-methionine <=> ATP + L-Methionine + H2O (R00177, EC 2.5.1.6). Catalysed by S-adenosylmethionine synthetase: metK (OE229_12355).
  S-Adenosyl-L-homocysteine => S-Ribosyl-L-homocysteine. S-Adenosyl-L-homocysteine + H2O <=> S-Ribosyl-L-homocysteine + Adenine (R00194, EC 3.2.2.9). Catalysed by adenosylhomocysteine nucleosidase: mtnN (OE229_06335).
  Chorismate => Anthranilate. Chorismate + Ammonia <=> Anthranilate + Pyruvate + H2O (R00985, EC 4.1.3.27). Catalysed by anthranilate synthase component I: OE229_12300.
  Chorismate => Anthranilate. Chorismate + L-Glutamine <=> Anthranilate + Pyruvate + L-Glutamate (R00986, EC 4.1.3.27). Catalysed by anthranilate synthase component I: OE229_12300.
  N-(5-Phospho-D-ribosyl)anthranilate <=> 1-(2-Carboxyphenylamino)-1-deoxy-D-ribulose 5-phosphate (R03509, EC 5.3.1.24). Catalysed by phosphoribosyl isomerase A: priA.
  1-(2-Carboxyphenylamino)-1-deoxy-D-ribulose 5-phosphate => Indoleglycerol phosphate. 1-(2-Carboxyphenylamino)-1-deoxy-D-ribulose 5-phosphate <=> Indoleglycerol phosphate + CO2 + H2O (R03508, EC 4.1.1.48). Catalysed by indole-3-glycerol phosphate synthase: trpC (OE229_12285).
  Indoleglycerol phosphate => L-Tryptophan. L-Serine + Indoleglycerol phosphate <=> L-Tryptophan + D-Glyceraldehyde 3-phosphate + H2O (R02722, EC 4.2.1.20). Catalysed by tryptophan synthase alpha chain: trpA (OE229_12275).
  O-Phospho-L-homoserine => L-Threonine. O-Phospho-L-homoserine + H2O <=> L-Threonine + Orthophosphate (R01466, EC 4.2.3.1). Catalysed by threonine synthase: thrC (OE229_12715).
  D-arabino-Hex-3-ulose 6-phosphate <=> D-Fructose 6-phosphate (R05339, EC 5.3.1.27). Catalysed by 6-phospho-3-hexuloisomerase: hxlB (OE229_01920).
  (R)-2-Methylmalate => 2-Methylmaleate. (R)-2-Methylmalate <=> 2-Methylmaleate + H2O (R03896, EC 4.2.1.35). Catalysed by 3-isopropylmalate/(R)-2-methylmalate dehydratase large subunit: leuC (OE229_13435); 3-isopropylmalate/(R)-2-methylmalate dehydratase small subunit: leuD (OE229_13430).
  2-Methylmaleate => D-erythro-3-Methylmalate. 2-Methylmaleate + H2O <=> D-erythro-3-Methylmalate (R03898, EC 4.2.1.35). Catalysed by 3-isopropylmalate/(R)-2-methylmalate dehydratase large subunit: leuC; 3-isopropylmalate/(R)-2-methylmalate dehydratase small subunit: leuD.
  Prephenate => Phenylpyruvate. Prephenate <=> Phenylpyruvate + H2O + CO2 (R01373, EC 4.2.1.51). Catalysed by prephenate dehydratase: pheA (OE229_16475).
  Phenylpyruvate => L-Phenylalanine. L-Phenylalanine + 2-Oxoglutarate <=> Phenylpyruvate + L-Glutamate (R00694, EC 2.6.1.1). Catalysed by aspartate aminotransferase: OE229_10030.
  3-(4-Hydroxyphenyl)pyruvate => L-Tyrosine. L-Tyrosine + 2-Oxoglutarate <=> 3-(4-Hydroxyphenyl)pyruvate + L-Glutamate (R00734, EC 2.6.1.1). Catalysed by aspartate aminotransferase: OE229_10030.
  Citrate <=> Isocitrate (R01324, EC 4.2.1.3). Catalysed by aconitate hydratase A / 2-methylisocitrate dehydratase: acnA (OE229_10920).
  L-Arogenate => L-Phenylalanine. L-Arogenate <=> L-Phenylalanine + H2O + CO2 (R00691, EC 4.2.1.51). Catalysed by prephenate dehydratase: pheA.
  O-Acetyl-L-serine + Hydrogen sulfide => L-Cysteine. O-Acetyl-L-serine + Hydrogen sulfide <=> L-Cysteine + Acetate (R00897, EC 2.5.1.47). Catalysed by cysteine synthase: cysK (OE229_15340).
  D-Ribose 5-phosphate => 5-Phospho-alpha-D-ribose 1-diphosphate. ATP + D-Ribose 5-phosphate <=> AMP + 5-Phospho-alpha-D-ribose 1-diphosphate (R01049, EC 2.7.6.1). Catalysed by ribose-phosphate pyrophosphokinase: OE229_06630.
  3-Methyl-2-oxobutanoic acid => alpha-Isopropylmalate. alpha-Isopropylmalate + CoA <=> Acetyl-CoA + 3-Methyl-2-oxobutanoic acid + H2O (R01213, EC 2.3.3.13). Catalysed by 2-isopropylmalate synthase: leuA (OE229_10125).
  alpha-Isopropylmalate => (2R,3S)-3-Isopropylmalate. (2R,3S)-3-Isopropylmalate <=> alpha-Isopropylmalate (R10170, EC 4.2.1.33). Catalysed by 3-isopropylmalate/(R)-2-methylmalate dehydratase large subunit: leuC; 3-isopropylmalate/(R)-2-methylmalate dehydratase small subunit: leuD.
  L-Aspartate <=> Oxaloacetate. L-Aspartate + 2-Oxoglutarate <=> Oxaloacetate + L-Glutamate (R00355, EC 2.6.1.1). Catalysed by aspartate aminotransferase: OE229_10030.
  L-Aspartate => L-Alanine. L-Aspartate <=> L-Alanine + CO2 (R00397, EC 4.1.1.12). Catalysed by aspartate 4-decarboxylase: aspD (OE229_10540).
  L-Glutamate => L-Glutamine. ATP + L-Glutamate + Ammonia <=> ADP + Orthophosphate + L-Glutamine (R00253, EC 6.3.1.2). Catalysed by glutamine synthetase: glnA (OE229_10785), glnA (OE229_10810).
  L-Glutamine => L-Glutamate. 2 L-Glutamate + NADP+ <=> L-Glutamine + 2-Oxoglutarate + NADPH + H+ (R00114, EC 1.4.1.13). Catalysed by glutamate synthase (NADPH) large chain: gltB (OE229_12265), OE229_16790.
  L-Serine => Pyruvate. L-Serine <=> Pyruvate + Ammonia (R00220, EC 4.3.1.19). Catalysed by threonine dehydratase: ilvA.
  (S)-1-Pyrroline-5-carboxylate => L-Proline. L-Proline + NAD+ <=> (S)-1-Pyrroline-5-carboxylate + NADH + H+ (R01248, EC 1.5.1.2). Catalysed by pyrroline-5-carboxylate reductase: proC.
  O-Phospho-L-serine => L-Cysteine. O-Phospho-L-serine + Hydrogen sulfide <=> L-Cysteine + Orthophosphate (R07274, EC 2.5.1.47). Catalysed by cysteine synthase: cysK.
  L-Histidinol => L-Histidine. L-Histidinol + 2 NAD+ + H2O <=> L-Histidine + 2 NADH + 2 H+ (R01158, EC 1.1.1.23). Catalysed by histidinol dehydrogenase: hisD.

Name of this pathway: Biosynthesis of amino acids - Curtobacterium flaccumfaciens AGQB46
KEGG pathway cpoi01230
Class: Pathway map

Modules complete in this genome
  Valine/isoleucine biosynthesis, pyruvate => valine / 2-oxobutanoate => isoleucine (M00019)
  Cysteine biosynthesis, serine => cysteine (M00021)
  Shikimate pathway, phosphoenolpyruvate + erythrose-4P => chorismate (M00022)
  Histidine biosynthesis, PRPP => histidine (M00026)
  Ornithine biosynthesis, glutamate => ornithine (M00028)
  Formaldehyde assimilation, ribulose monophosphate pathway (M00345)
  Citrate cycle, first carbon oxidation, oxaloacetate => 2-oxoglutarate (M00010)
  Glycolysis, core module involving three-carbon compounds (M00002)
  PRPP biosynthesis, ribose-5P => PRPP (M00005)
  Pentose phosphate pathway, non-oxidative phase, fructose-6P => ribose-5P (M00007)
  Proline biosynthesis, glutamate => proline (M00015)
  Lysine biosynthesis, succinyl-DAP pathway, aspartate => lysine (M00016)
  Isoleucine biosynthesis, threonine => 2-oxobutanoate => isoleucine (M00570)
  Leucine biosynthesis, 2-oxoisovalerate => 2-oxoisocaproate (M00432)
